# Fructose and mannose metabolism - Mycobacterium tuberculosis 7199-99
KEGG pathway mtub00051
Organism: Mycobacterium tuberculosis 7199-99 (Prokaryotes > Bacteria > Actinomycetota > Mycobacterium)
Genes are placed on KEGG's reference pathway by orthology. The organism may not use every step.
Only part of this genome's gene assignments is listed here.
Class: Metabolism > Carbohydrate metabolism

## GDP-Man biosynthesis, Fru-6P => GDP-Man (module M01000, complete in this genome)
1) D-Fructose 6-phosphate <=> D-Mannose 6-phosphate. D-Mannose 6-phosphate <=> D-Fructose 6-phosphate (R00772, EC 5.3.1.8). Catalysed by mannose-6-phosphate isomerase: MT7199_3297.
2) D-Mannose 6-phosphate <=> D-Mannose 1-phosphate (R01818, EC 5.4.2.8). Catalysed by phosphomannomutase: MT7199_3299, MT7199_3350.
3) D-Mannose 1-phosphate => GDP-mannose. GTP + D-Mannose 1-phosphate <=> Diphosphate + GDP-mannose (R00885, EC 2.7.7.13). Catalysed by mannose-1-phosphate guanylyltransferase: MT7199_3306.

## GDP-D-Rha biosynthesis, GDP-Man => GDP-D-Rha (module M01018, complete in this genome)
1) GDP-mannose => GDP-4-dehydro-6-deoxy-D-mannose. GDP-mannose <=> GDP-4-dehydro-6-deoxy-D-mannose + H2O (R00888, EC 4.2.1.47). Catalysed by GDPmannose 4,6-dehydratase: MT7199_1547.
2) GDP-4-dehydro-6-deoxy-D-mannose <=> GDP-6-deoxy-D-mannose. GDP-6-deoxy-D-mannose + NAD+ <=> GDP-4-dehydro-6-deoxy-D-mannose + NADH + H+ (R03397, EC 1.1.1.281). Catalysed by GDP-4-dehydro-6-deoxy-D-mannose reductase: gca (MT7199_0114). Alternatively: GDP-6-deoxy-D-mannose + NADP+ <=> GDP-4-dehydro-6-deoxy-D-mannose + NADPH + H+ (R03399, EC 1.1.1.281). Catalysed by GDP-4-dehydro-6-deoxy-D-mannose reductase: gca.

## Further reactions
  GDP-4-dehydro-6-deoxy-D-mannose => GDP-L-fucose. GDP-L-fucose + NADP+ <=> GDP-4-dehydro-6-deoxy-D-mannose + NADPH + H+ (R05692, EC 1.1.1.271). Catalysed by GDP-L-fucose synthase: epiA (MT7199_1548).
  D-Fructose 6-phosphate => D-Fructose 1,6-bisphosphate. ATP + D-Fructose 6-phosphate <=> ADP + D-Fructose 1,6-bisphosphate (R00756, EC 2.7.1.11). Catalysed by 6-phosphofructokinase 2: MT7199_2061; ATP-dependent phosphofructokinase / diphosphate-dependent phosphofructokinase: MT7199_3047.
  D-Fructose 1,6-bisphosphate => D-Fructose 6-phosphate. D-Fructose 1,6-bisphosphate + H2O <=> D-Fructose 6-phosphate + Orthophosphate (R00762, EC 3.1.3.11). Catalysed by fructose-1,6-bisphosphatase II: glpX (MT7199_1126).
  D-Fructose 6-phosphate <=> D-Fructose 1,6-bisphosphate. Diphosphate + D-Fructose 6-phosphate <=> Orthophosphate + D-Fructose 1,6-bisphosphate (R00764, EC 2.7.1.90). Catalysed by ATP-dependent phosphofructokinase / diphosphate-dependent phosphofructokinase: MT7199_3047.
  D-Fructose 1,6-bisphosphate <=> D-Glyceraldehyde 3-phosphate. D-Fructose 1,6-bisphosphate <=> Glycerone phosphate + D-Glyceraldehyde 3-phosphate (R01068, EC 4.1.2.13). Catalysed by fructose-bisphosphate aldolase, class II: MT7199_0369.
  D-Glyceraldehyde 3-phosphate <=> Glycerone phosphate (R01015, EC 5.3.1.1). Catalysed by triosephosphate isomerase (TIM): MT7199_1469.
  D-Fructose 1-phosphate <=> Glycerone phosphate + D-Glyceraldehyde (R02568, EC 4.1.2.13). Catalysed by fructose-bisphosphate aldolase, class II: MT7199_0369.
  L-Fuculose 1-phosphate => (S)-Lactaldehyde + Glycerone phosphate. L-Fuculose 1-phosphate <=> Glycerone phosphate + (S)-Lactaldehyde (R02262, EC 4.1.2.17). Catalysed by L-fuculose-phosphate aldolase: fucA (MT7199_0746).
  D-Allose 6-phosphate <=> D-Allulose 6-phosphate (R09030, EC 5.3.1.6). Catalysed by ribose 5-phosphate isomerase B: MT7199_2498.

## Modules complete in this genome
  GDP-L-Fuc biosynthesis, GDP-Man => GDP-L-Fuc (M01016)
  GDP-Man biosynthesis, Fru-6P => GDP-Man (M01000)
  GDP-D-Rha biosynthesis, GDP-Man => GDP-D-Rha (M01018)
